Phospholipid Biosynthesis CL(16:1(9Z)/18:1(9Z)/16:1(9Z)/14:0) (SMP0001589, PW001574)

Organism: Escherichia coli
Category: Metabolite Pathway / Metabolic

Description
Phospholipids are membrane components in E. coli. The major phospholipids of E. coli are phosphatidylethanolamine, phosphatidylglycerol, and cardiolipin. All phospholipids contain sn-glycerol-3-phosphate esterified with fatty acids at the sn-1 and sn-2 positions. The reaction starts from a glycerone phosphate (dihydroxyacetone phosphate) produced in glycolysis. The glycerone phosphate is transformed into an sn-glycerol 3-phosphate (glycerol 3 phosphate) by NADPH-driven glycerol-3-phosphate dehydrogenase. sn-Glycerol 3-phosphate is transformed to a 1-acyl-sn-glycerol 3-phosphate (lysophosphatidic acid). This can be achieved by an sn-glycerol-3-phosphate acyltransferase that interacts either with a long-chain acyl-CoA or with an acyl-[acp]. The 1-acyl-sn-glycerol 3-phosphate is transformed into a 1,2-diacyl-sn-glycerol 3-phosphate (phosphatidic acid) through a 1-acylglycerol-3-phosphate O-acyltransferase. This compound is then converted into a CPD-diacylglycerol through a CTP phosphatidate cytididyltransferase. CPD-diacylglycerol can be transformed either into an L-1-phosphatidylserine or an L-1-phosphatidylglycerol-phosphate through a phosphatidylserine synthase or a phosphatidylglycerophosphate synthase, respectively. The L-1-phosphatidylserine transforms into L-1-phosphatidylethanolamine through a phosphatidylserine decarboxylase. On the other hand, L-1-phosphatidylglycerol-phosphate gets transformed into an L-1-phosphatidyl-glycerol through a phosphatidylglycerophosphatase. These 2 products combine to produce a cardiolipin and an ethanolamine. The L-1 phosphatidyl-glycerol can also interact with cardiolipin synthase resulting in a glycerol and a cardiolipin.

Proteins
1-acyl-sn-glycerol-3-phosphate acyltransferase (plsC, P26647); Cardiolipin synthase (clsA, P0A6H8); Glycerol-3-phosphate dehydrogenase [NAD(P)+] (gpsA, P0A6S7); Phosphatidylglycerophosphatase A (pgpA, P18200); CDP-diacylglycerol--serine O-phosphatidyltransferase (pssA, P23830); Putative cardiolipin synthase ybhO (clsB, P0AA84); Acyl carrier protein (acpP, P0A6A8); Glycerol-3-phosphate acyltransferase (plsB, P0A7A7); CDP-diacylglycerol--glycerol-3-phosphate 3-phosphatidyltransferase (pgsA, P0ABF8); cardiolipin synthase c (clsC, P75919); Phosphatidate cytidylyltransferase (cdsA, P0ABG1); Phosphatidylserine decarboxylase proenzyme (psd, P0A8K1); Phosphatidylglycerophosphatase B (pgpB, P0A924)

Metabolites
CDP-DG(19:1(9Z)/18:1(9Z)); CL(16:1(9Z)/16:1(9Z)/16:1(9Z)/16:1(9Z)); CL(16:1(9Z)/18:1(9Z)/16:1(9Z)/14:0); Carbon dioxide; Coenzyme A; Cytidine monophosphate; Cytidine triphosphate; DG(19:1(9Z)/18:1(9Z)/0:0); Dihydroxyacetone phosphate; Ethanolamine; Glycerol; Glycerol 3-phosphate; Hydrogen Ion; L-Serine; LPA(18:1(9Z)/0:0); NADP; NADPH; Octadecenoyl-CoA (N-C18:1CoA); PE(14:0/18:1(9Z)); PG(16:1(9Z)/16:1(9Z)); PGP(16:1(9Z)/16:1(9Z)); PGP(18:1(9Z)/18:1(9Z)); PS(14:0/18:1(9Z)); PS(19:iso/18:1(9Z)); Phosphate; Pyrophosphate; Stearoyl-CoA; Water

Reactions and transport
1. Dihydroxyacetone phosphate + Hydrogen Ion + NADPH => NADP + Glycerol 3-phosphate; catalysed by glycerol-3-phosphate dehydrogenase (aerobic) (gpsA); EC 1.1.1.94
2. Acyl carrier protein (acpP) + Glycerol 3-phosphate => Acyl carrier protein (acpP) + LPA(18:1(9Z)/0:0); catalysed by Glycerol-3-phosphate acyltransferase (plsB)
3. LPA(18:1(9Z)/0:0) + Stearoyl-CoA => Coenzyme A + DG(19:1(9Z)/18:1(9Z)/0:0); catalysed by 1-acyl-sn-glycerol-3-phosphate acyltransferase (plsC)
4. Cytidine triphosphate + Hydrogen Ion + DG(19:1(9Z)/18:1(9Z)/0:0) => CDP-DG(19:1(9Z)/18:1(9Z)) + Pyrophosphate; catalysed by Phosphatidate cytidylyltransferase (cdsA)
5. CDP-DG(19:1(9Z)/18:1(9Z)) + Glycerol 3-phosphate => Cytidine monophosphate + Hydrogen Ion + PGP(18:1(9Z)/18:1(9Z)); catalysed by CDP-diacylglycerol--glycerol-3-phosphate 3-phosphatidyltransferase (pgsA)
6. CDP-DG(19:1(9Z)/18:1(9Z)) + L-Serine => Cytidine monophosphate + Hydrogen Ion + PS(19:iso/18:1(9Z)); catalysed by CDP-diacylglycerol--serine O-phosphatidyltransferase (pssA)
7. Acyl carrier protein (acpP) + LPA(18:1(9Z)/0:0) => Acyl carrier protein (acpP) + DG(19:1(9Z)/18:1(9Z)/0:0); catalysed by 1-acyl-sn-glycerol-3-phosphate acyltransferase (plsC)
8. Octadecenoyl-CoA (N-C18:1CoA) + Glycerol 3-phosphate => Coenzyme A + LPA(18:1(9Z)/0:0); catalysed by Glycerol-3-phosphate acyltransferase (plsB)
9. PS(14:0/18:1(9Z)) + Hydrogen Ion => Carbon dioxide + PE(14:0/18:1(9Z)); catalysed by Phosphatidylserine decarboxylase proenzyme (psd)
10. PGP(16:1(9Z)/16:1(9Z)) + Water => PG(16:1(9Z)/16:1(9Z)) + Phosphate; catalysed by phosphatidylglycerophosphatase (pgpB, pgpA)
11. 2 PG(16:1(9Z)/16:1(9Z)) => Glycerol + CL(16:1(9Z)/16:1(9Z)/16:1(9Z)/16:1(9Z)); catalysed by cardiolipin synthase (clsB, clsA)
12. PG(16:1(9Z)/16:1(9Z)) + PE(14:0/18:1(9Z)) => Ethanolamine + CL(16:1(9Z)/18:1(9Z)/16:1(9Z)/14:0); catalysed by cardiolipin synthase c (clsC)

Linked pathways
glycolysis and pyruvate dehydrogenase (SMP00807)

References
PMID 26443744, PMID 8041620, PMID 9278503, PMID 16738553, PMID 10074094, PMID 6251087, PMID 6997313, PMID 1557036, PMID 2995358, PMID 2002065, PMID 9205837, PMID 3042771, PMID 7610040, PMID 3003065, PMID 8195097, PMID 9097040, PMID 2846511, PMID 8940025